One subsystem of Path2Models BMID000000140742, a genome-scale metabolic model of Chlamydophila psittaci (strain ATCC VR-125 / 6BC): 15 reactions and 19 genes.
The model assigns no subsystems; reactions are grouped by the KEGG pathway of their KEGG reaction, so a group may be only a fragment of its pathway. Arrows are two-way because the pipeline did not curate directions.

1. 1-Deoxy-D-xylulose-5-phosphate pyruvate-lyase (carboxylating), EC 2.2.1.7
   H(+) + pyruvate + D-glyceraldehyde 3-phosphate ⇌ CO(2) + 1-deoxy-D-xylulose 5-phosphate(2-)  (intracellular)
   Genes: CPSIT_0335 or MetaCyc_GC1A_491_MONOMER

2. 1-Deoxy-D-xylulose-5-phosphate isomeroreductase, EC 1.1.1.267
   H(+) + NADPH + 1-deoxy-D-xylulose 5-phosphate(2-) ⇌ 2-C-methyl-D-erythritol 4-phosphate(2-) + NADP(+)  (intracellular)
   Genes: CPSIT_0480 or MetaCyc_GC1A_301_MONOMER

3. CTP: 2-C-Methyl-D-erythritol 4-phosphate cytidylyltransferase, EC 2.7.7.60
   H(+) + diphosphate(3-) + 4-CDP-2-C-methyl-D-erythritol(2-) ⇌ H(+) + 2-C-methyl-D-erythritol 4-phosphate(2-) + CTP(3-)  (intracellular)
   Genes: CPSIT_0185 or MetaCyc_GC1A_701_MONOMER

4. dimethyallyl diphosphate:NADP+ oxidoreductase, EC 1.17.1.2
   Dimethylallyl diphosphate + H2O + NADP(+) ⇌ H(+) + NADPH + 1-hydroxy-2-methyl-2-(E)-butenyl 4-diphosphate  (intracellular)
   Genes: CPSIT_0790 or MetaCyc_GC1A_690_MONOMER

5. (E)-4-hydroxy-3-methylbut-2-en-1-yl-diphosphate:oxidized ferredoxin oxidoreductase (hydrating), EC 1.17.7.1
   H(+) + 2-C-methyl-D-erythritol 2,4-cyclic diphosphate(2-) + 2 reduced ferredoxin ⇌ 2 oxidized ferredoxin + H2O + 1-hydroxy-2-methyl-2-(E)-butenyl 4-diphosphate  (intracellular)
   Genes: CPSIT_0458 or MetaCyc_GC1A_923_MONOMER

6. R08210, EC 1.17.1.2
   Dimethylallyl diphosphate + H2O + NAD(+) ⇌ H(+) + NADH(2-) + 1-hydroxy-2-methyl-2-(E)-butenyl 4-diphosphate  (intracellular)
   Genes: CPSIT_0790

7. isopentenyl-diphosphate:NAD(P)+ oxidoreductase, EC 1.17.1.2
   H2O + NADP(+) + Isopentenyl diphosphate ⇌ H(+) + NADPH + 1-hydroxy-2-methyl-2-(E)-butenyl 4-diphosphate  (intracellular)
   Genes: CPSIT_0790 or MetaCyc_GC1A_690_MONOMER

8. isopentenyl-diphosphate:NAD+ oxidoreductase, EC 1.17.1.2
   H2O + NAD(+) + Isopentenyl diphosphate ⇌ H(+) + NADH(2-) + 1-hydroxy-2-methyl-2-(E)-butenyl 4-diphosphate  (intracellular)
   Genes: CPSIT_0790

9. ATP:4-(Cytidine 5'-diphospho)-2-C-methyl-D-erythritol 2-phosphotransferase, EC 2.7.1.148
   H(+) + 4-CDP-2-C-methyl-D-erythritol 2-phosphate + ADP ⇌ 4-CDP-2-C-methyl-D-erythritol(2-) + ATP  (intracellular)
   Genes: CPSIT_0865 or MetaCyc_GC1A_454_MONOMER

10. 2-Phospho-4-(cytidine 5'-diphospho)-2-C-methyl-D-erythritol CMP-lyase (cyclizing), EC 4.6.1.12
   4-CDP-2-C-methyl-D-erythritol 2-phosphate ⇌ 2-C-methyl-D-erythritol 2,4-cyclic diphosphate(2-) + CMP  (intracellular)
   Genes: CPSIT_0220 or MetaCyc_GC1A_522_MONOMER

11. Isopentenyl-diphosphate delta3-delta2-isomerase, EC 5.3.3.2
   Dimethylallyl diphosphate ⇌ Isopentenyl diphosphate  (intracellular)

12. GPPSYN-RXN, EC 2.5.1.1, 2.5.1.10, 2.5.1.29
   Dimethylallyl diphosphate + Isopentenyl diphosphate ⇌ Geranyl diphosphate + diphosphate(3-)  (intracellular)
   Genes: CPSIT_1069 or MetaCyc_GC1A_442_MONOMER

13. Geranyl-diphosphate:isopentenyl-diphosphate geranyltrans-transferase, EC 2.5.1.1, 2.5.1.10, 2.5.1.29
   Geranyl diphosphate + Isopentenyl diphosphate ⇌ diphosphate(3-) + Farnesyl diphosphate  (intracellular)
   Genes: CPSIT_1069 or MetaCyc_GC1A_442_MONOMER

14. (2E,6E)-farnesyl-diphosphate:isopentenyl-diphosphate cistransferase (adding 8 isopentenyl units), EC 2.5.1.31
   Farnesyl diphosphate + 8 Isopentenyl diphosphate ⇌ 8 diphosphate(3-) + Undecaprenyl diphosphate  (intracellular)
   Genes: CPSIT_0198 or MetaCyc_GC1A_823_MONOMER

15. trans,trans-Farnesyl-diphosphate:isopentenyl-diphosphate farnesyltranstransferase, EC 2.5.1.29
   Farnesyl diphosphate + Isopentenyl diphosphate ⇌ diphosphate(3-) + Geranylgeranyl diphosphate  (intracellular)
   Genes: CPSIT_1069 or MetaCyc_GC1A_300_MONOMER

Subsystem: Terpenoid backbone biosynthesis